One subsystem of AGORA2 Lactobacillus acidophilus La 14, a genome-scale metabolic model of Lactobacillus acidophilus La 14, version 2.01: 11 reactions and 12 genes.
Reactions are grouped by the subsystem they have in other AGORA2 strains.

1. aspartate kinase, irreversible
   L-aspartate + ATP → 4-Phospho-L-aspartate + ADP  (cytoplasm)
   Genes: 1314884.3.1165.peg or 1314884.3.819.peg

2. aspartate-semialdehyde dehydrogenase, EC 1.2.1.11
   L-Aspartate 4-semialdehyde + NADP+ + phosphate ⇌ 4-Phospho-L-aspartate + H+ + NADPH  (cytoplasm)
   Genes: 1314884.3.826_2.peg

3. choline dehydrogenase, EC 1.1.1.-, 1.1.1.1
   Choline + NAD+ → betaine aldehyde + H+ + NADH  (cytoplasm)
   Genes: LA14_RS02450

4. glycine cleavage complex, EC 2.1.2.10
   S-Aminomethyldihydrolipoylprotein + 5,6,7,8-Tetrahydrofolate → Dihydrolipolprotein + 5,10-Methylenetetrahydrofolate + Ammonium  (cytoplasm)
   Genes: purN or LA14_RS07650

5. Glycine Hydroxymethyltransferase, Reversible, EC 2.1.2.1
   L-serine + 5,6,7,8-Tetrahydrofolate ⇌ Glycine + H2O + 5,10-Methylenetetrahydrofolate  (cytoplasm)
   Genes: 1314884.3.247.peg

6. glycerate dehydrogenase, EC 1.1.1.29
   H+ + 3-hydroxypyruvate + NADH ⇌ D-glycerate + NAD+  (cytoplasm)
   Genes: LA14_RS04805 or LA14_RS04805 or SO785_RS03990 or LA14_RS04805

7. Glycerate dehydrogenase (NADP), EC 1.1.1.79, 1.1.1.81
   H+ + 3-hydroxypyruvate + NADPH ⇌ D-glycerate + NADP+  (cytoplasm)
   Genes: LA14_RS04805 or LA14_RS04805

8. homoserine dehydrogenase (NADH), EC 1.1.1.3
   L-homoserine + NAD+ ⇌ L-Aspartate 4-semialdehyde + H+ + NADH  (cytoplasm)
   Genes: 1314884.3.1163.peg

9. homoserine dehydrogenase (NADPH), EC 1.1.1.3
   L-homoserine + NADP+ ⇌ L-Aspartate 4-semialdehyde + H+ + NADPH  (cytoplasm)
   Genes: 1314884.3.1163.peg

10. homoserine kinase, EC 2.7.1.39
   ATP + L-homoserine → ADP + H+ + O-phosphonato-L-homoserine(2-)  (cytoplasm)
   Genes: 1314884.3.1162_6.peg

11. Threonine Synthase, EC 4.2.3.1
   H2O + O-phosphonato-L-homoserine(2-) → phosphate + L-threonine  (cytoplasm)
   Genes: 1314884.3.1164.peg

Genes: 1314884.3.826_2.peg, 1314884.3.1165.peg, 1314884.3.819.peg, LA14_RS02450, purN, LA14_RS07650, 1314884.3.247.peg, LA14_RS04805, SO785_RS03990, 1314884.3.1163.peg, 1314884.3.1162_6.peg, 1314884.3.1164.peg

Subsystem: Glycine, serine, alanine, and threonine metabolism